One subsystem of bin_134 (David-Lee86/min-com-choc), a genome-scale metabolic model of an organism or community that the file does not name: 3 reactions and 4 genes.

1. methionine--phenylpyruvate transaminase
   L-methionine + 3-phenyl-2-oxopropanoate ⇌ 4-(methylsulfanyl)-2-oxobutanoate + L-phenylalanine  (cytosol)
   Genes: (bin_134_contig424_1575_1850_+) or (bin_134_contig424_2534_2686_+) or (bin_134_contig424_1367_1594_+) or (bin_134_contig424_1847_2506_+)

2. decarboxylase
   H+ + 4-(methylsulfanyl)-2-oxobutanoate → 3-(methylsulfanyl)propanal + CO2  (cytosol)

3. RXN-7706
   3-(methylsulfanyl)propanal + NADH + H+ → methionol + NAD+  (cytosol)

Subsystem: L-methionine degradation III